AGORA 1.03 Clostridium acetobutylicum ATCC 824: Thiamine metabolism
Organism: Clostridium acetobutylicum ATCC 824
9 reactions and 8 genes.

1. 4-amino-5-hydroxymethyl-2-methylpyrimidine synthetase
   5-amino-1-(5-phospho-D-ribosyl)imidazole + H2O -> 4-Amino-5-hydroxymethyl-2-methylpyrimidine + glycolaldehyde + 0.5 O2 + phosphate  (cytosol)
   Genes: g.602.peg.2566

2. hydroxymethylpyrimidine kinase (ATP), EC 2.7.1.49
   4-Amino-5-hydroxymethyl-2-methylpyrimidine + ATP -> 4-Amino-2-methyl-5-phosphomethylpyrimidine + ADP + H+  (cytosol)
   Genes: 272562.1.peg.3224

3. phosphomethylpyrimidine kinase, EC 2.7.4.7
   4-Amino-2-methyl-5-phosphomethylpyrimidine + ATP -> 2-Methyl-4-amino-5-hydroxymethylpyrimidine diphosphate + ADP  (cytosol)
   Genes: 272562.1.peg.3224

4. thiamine-phosphate diphosphorylase, EC 2.5.1.3
   2-Methyl-4-amino-5-hydroxymethylpyrimidine diphosphate + 4-Methyl-5-(2-phosphoethyl)-thiazole + H+ -> Diphosphate + Thiamin monophosphate  (cytosol)
   Genes: 272562.1.peg.664

5. 4-amino-2-methyl-5-phosphomethylpyrimidine synthetase
   5-amino-1-(5-phospho-D-ribosyl)imidazole + H2O + NAD+ -> 4-Amino-2-methyl-5-phosphomethylpyrimidine + 2 Formate + 3 H+ + NADH  (cytosol)
   Genes: 272562.1.peg.3144

6. thiazole phosphate synthesis
   ATP + L-cysteine + 1-deoxy-D-xylulose 5-phosphate + L-tyrosine -> 4-Hydroxy-benzyl alcohol + 4-Methyl-5-(2-phosphoethyl)-thiazole + L-alanine + AMP + CO2 + H2O + H+ + Diphosphate  (cytosol)
   Genes: 272562.1.peg.3053

7. Thiamin Pyrophosphokinase (Ec 2.7.6.2)
   ATP + Thiamin -> AMP + H+ + Thiamine diphosphate  (cytosol)
   Genes: g.602.peg.1175

8. thiaminase, EC 3.5.99.2
   H2O + Thiamin -> 4-Amino-5-hydroxymethyl-2-methylpyrimidine + 4-Methyl-5-(2-hydroxyethyl)-thiazole + H+  (cytosol)
   Genes: g.602.peg.3209

9. hydroxyethylthiazole kinase, EC 2.7.1.50
   4-Methyl-5-(2-hydroxyethyl)-thiazole + ATP -> 4-Methyl-5-(2-phosphoethyl)-thiazole + ADP + H+  (cytosol)
   Genes: g.602.peg.2955

Genes: g.602.peg.2566, 272562.1.peg.3144, g.602.peg.2955, 272562.1.peg.3224, 272562.1.peg.3053, g.602.peg.1175, g.602.peg.3209, 272562.1.peg.664